Amino Acid Metabolism in an organism or community that the file does not name
Subsystem of SRR9205666.asm1 (Gibbons-Lab/2021_microbiome_course_data), a genome-scale metabolic model of an organism or community that the file does not name. It holds 36 reactions and 25 genes.
The model file names no subsystems; reactions are grouped by the subsystem or pathway that their identifiers have in BiGG, VMH, KEGG or MetaCyc, so a group may be only a fragment of its pathway.

- (S)-2-Acetolactate => 2-Oxo-3-hydroxyisovalerate in the cytosol. 2-Acetolactate methylmutase, encoded by k141_91_171.
- (R)-2,3-Dihydroxy-3-methylbutanoate + NADP+ <=> 2-Oxo-3-hydroxyisovalerate + H+ + NADPH in the cytosol. (R)-2,3-Dihydroxy-3-methylbutanoate:NADP+ oxidoreductase, encoded by k141_91_171.
- 2 methylbutyraldehyde + H2O + NAD+ <=> 2 methyl butanoic acid + 2 H+ + NADH in the cytosol. 2 methylbutanal dehydrogenase acid forming, no gene assigned.
- 2 methyl butanoic acid [cytosol] + H+ [cytosol] <=> 2 methyl butanoic acid [extracellular space] + H+ [extracellular space]. 2 methylbutanoic acid transport H symport, no gene assigned.
- (S)-2-Acetolactate + Thiamine diphosphate <=> Hydroxy ethyl Thiamin diphosphate + Pyruvate in the cytosol. Acetolactate synthase (EC 2.2.1.6), encoded by k141_91_168.
- O-Acetyl-L-serine + Reduced thioredoxin + Thiosulfate => Acetate + L-Cysteine + Sulfite + Oxidized thioredoxin + H+ in the cytosol. O3-Acetyl-L-serine acetate-lyase (adding hydrogen sulfide), encoded by k141_23_21.
- 2-Oxoglutarate + L-Cysteine => L-Glutamate + Mercaptopyruvate in the cytosol. Aspartate transaminase, encoded by k141_18_20.
- L-Alanine + H2O + NAD+ => H+ + NADH + Ammonium + Pyruvate in the cytosol. L-alanine dehydrogenase (EC 1.4.1.1), encoded by k141_40_7.
- 4-Phospho-L-aspartate + NADPH + H+ <=> L-Aspartate 4-semialdehyde + NADP+ + Phosphate in the cytosol. Aspartate-semialdehyde dehydrogenase, encoded by k141_35_16.
- L-Aspartate 4-semialdehyde + H+ + NADPH + Putrescine => Carboxyspermidine + H2O + NADP+ in the cytosol. Carboxyspermidine dehydrogenase (EC 1.5.1.43), encoded by k141_37_16.
- Carboxyspermidine + H+ => CO2 + Spermidine in the cytosol. Carboxynorspermidine decarboxylase (EC 4.1.1.96), encoded by k141_9_34.
- 2 ATP + L-Glutamine + H2O + Bicarbonate => 2 ADP + Carbamoyl phosphate + L-Glutamate + 2 H+ + Phosphate in the cytosol. Carbamoyl-phosphate synthase (glutamine-hydrolysing), encoded by k141_25_180 and k141_25_181.
- 5-O-(1-Carboxyvinyl)-3-phosphoshikimate => Chorismate + Phosphate in the cytosol. Chorismate synthase, encoded by k141_91_153.
- O-Acetyl-L-serine + L-Homocysteine => Acetate + L-Cystathionine + H+ in the cytosol. Cystathionine gamma-lyase, encoded by k141_91_369.
- D-Erythrose 4-phosphate + H2O + Phosphoenolpyruvate => 2-Dehydro-3-deoxy-D-arabino-heptonate 7-phosphate + Phosphate in the cytosol. 3-deoxy-D-arabino-heptulosonate 7-phosphate synthetase, encoded by k141_60_97.
- Acetyl-CoA + 2-Oxoglutarate + H2O + 2 H+ => CoA + 2 Hydroxybutane 1 2 4 tricarboxylate C7H7O7 in the cytosol. Homocitrate synthase, encoded by k141_95_2 or k141_95_5.
- 3-Carboxy-2-hydroxy-4-methylpentanoate + NAD+ => (2S)-2-isopropyl-3-oxosuccinate + H+ + NADH in the cytosol. 3-isopropylmalate dehydrogenase, encoded by k141_95_6.
- (2S)-2-isopropyl-3-oxosuccinate + H+ => 4-Methyl-2-oxopentanoate + CO2 in the cytosol. (2S)-2-isopropyl-3-oxosuccinate decarboxylation (spontaneous), no gene assigned.
- L-Arogenate + Oxaloacetate <=> L-Aspartate + Prephenate + H+ in the cytosol. L-Aspartate 2-oxoglutarate aminotransferase, encoded by k141_102_12.
- L-Aspartate + ATP + L-Citrulline => AMP + N(omega)-(L-Arginino)succinate + Diphosphate + H+ in the cytosol. Argininosuccinate synthase, reversible, encoded by k141_96_164.
- LL-2,6-Diaminoheptanedioate + 2-Oxoglutarate => L-Glutamate + H2O + H+ + 2,3,4,5-Tetrahydrodipicolinate in the cytosol. LL-diaminopimelate aminotransferase (EC 2.6.1.83), encoded by k141_97_103.
- L-Histidinol + NAD+ => H+ + L-Histidinal + NADH in the cytosol. L-Histidinol NAD oxidoreductase, encoded by k141_37_37.
- H2O + L-Histidinal + NAD+ => 2 H+ + L-Histidine + NADH in the cytosol. L-Histidinal NAD oxidoreductase, encoded by k141_37_37.
- H2O + 1-(5-Phosphoribosyl)-ATP => Diphosphate + 1-(5-Phosphoribosyl)-AMP + H+ in the cytosol. Phosphoribosyl-ATP pyrophosphatase, encoded by k141_25_32.
- NADP+ + L-Proline => 1-Pyrroline-5-carboxylate + 2 H+ + NADPH in the cytosol. Proline oxidase (L-proline, NADP) (EC 1.5.1.2), encoded by k141_60_65.
- 2-Methylbutanoyl-CoA + Phosphate => 2 methylbutanoyl p + CoA in the cytosol. 2 oxobutanoyl coa phosphotransacetylation, encoded by k141_93_65.
- 2 methylbutanoyl p + ADP => 2 methyl butanoic acid + ATP in the cytosol. 2 methylbutanoyl p acyl kinase, encoded by k141_93_66.
- Isovaleryl-CoA + Phosphate => CoA + Isovaleryl phosphate in the cytosol. Isovaleryl coa phosphotransacetylation, encoded by k141_93_65.
- ADP + Isovaleryl phosphate => 3 methylbutanoic acid + ATP in the cytosol. Isovaleryl p acyl kinase, encoded by k141_93_66.
- Isobutyryl-CoA + Phosphate => CoA + Isobutyryl phosphate in the cytosol. Isobutyryl phosphotransacetylase, encoded by k141_93_65.
- ADP + Isobutyryl phosphate => 2 methylpropanoic acid + ATP in the cytosol. Isobutyryl p acyl kinase, encoded by k141_93_66.
- 2 methylpropanoic acid [cytosol] + H+ [cytosol] <=> 2 methylpropanoic acid [extracellular space] + H+ [extracellular space]. 2 methylpropanoic acid transport H symport, no gene assigned.
- H2O + L-Threonine O-3-phosphate <=> Phosphate + L-Threonine in the cytosol. Phospho-threonine phosphatase, no gene assigned.
- L-Glutamate 5-semialdehyde + H2O + NAD+ => L-Glutamate + 2 H+ + NADH in the cytosol. PUTA3 (EC 1.2.1.88, 1.5.1.12), encoded by k141_60_65.
- ATP + Shikimate => ADP + Shikimate 5-phosphate + H+ in the cytosol. Shikimate kinase, encoded by k141_67_140.
- L-Homoserine + O-Phospho-L-serine => O-Phospho-L-homoserine + L-Serine in the cytosol. Phosphoserine:homoserine phosphotransferase, no gene assigned.